Transport reactions in Homo sapiens (part 6 of 21)
Subsystem of blankName (saracardoso/Metabolic_Models), a genome-scale metabolic model of Homo sapiens. It holds 4034 reactions and 586 genes.

- citrulline [extracellular] + phenylalanine [cytosol] -> citrulline [cytosol] + phenylalanine [extracellular]. MAR05977, encoded by SLC7A9 and SLC7A6 and SLC3A1. PMID 14770309, 14770310. Closed in the default model.
- citrulline [cytosol] + Na+ [extracellular] + phenylalanine [extracellular] -> citrulline [extracellular] + Na+ [cytosol] + phenylalanine [cytosol]. MAR05861, encoded by SLC7A6. PMID 14770309, 14770310. Closed in the default model.
- citrulline [extracellular] + tyrosine [cytosol] -> citrulline [cytosol] + tyrosine [extracellular]. MAR05978, encoded by SLC7A9 and SLC7A6 and SLC3A1. PMID 14770309, 14770310. Closed in the default model.
- citrulline [cytosol] + Na+ [extracellular] + tyrosine [extracellular] -> citrulline [extracellular] + Na+ [cytosol] + tyrosine [cytosol]. MAR05866, encoded by SLC7A6. PMID 14770309, 14770310. Closed in the default model.
- citrulline [extracellular] + cysteine [cytosol] -> citrulline [cytosol] + cysteine [extracellular]. MAR05979, encoded by SLC7A9 and SLC7A6 and SLC3A1. PMID 14770309, 14770310. Closed in the default model.
- citrulline [cytosol] + cysteine [extracellular] + Na+ [extracellular] -> citrulline [extracellular] + cysteine [cytosol] + Na+ [cytosol]. MAR05871, encoded by SLC7A6. PMID 14770309, 14770310. Closed in the default model.
- citrulline [extracellular] + leucine [cytosol] -> citrulline [cytosol] + leucine [extracellular]. MAR05980, encoded by SLC7A9 and SLC7A6 and SLC3A1. PMID 14770309, 14770310. Closed in the default model.
- citrulline [cytosol] + leucine [extracellular] + Na+ [extracellular] -> citrulline [extracellular] + leucine [cytosol] + Na+ [cytosol]. MAR05876, encoded by SLC7A6. PMID 14770309, 14770310. Closed in the default model.
- citrulline [extracellular] + proline [cytosol] -> citrulline [cytosol] + proline [extracellular]. MAR05981, encoded by SLC7A9 and SLC7A6 and SLC3A1. PMID 14770309, 14770310. Closed in the default model.
- citrulline [cytosol] + Na+ [extracellular] + proline [extracellular] -> citrulline [extracellular] + Na+ [cytosol] + proline [cytosol]. MAR05881, encoded by SLC7A6. PMID 14770309, 14770310. Closed in the default model.
- citrulline [extracellular] + valine [cytosol] -> citrulline [cytosol] + valine [extracellular]. MAR05983, encoded by SLC7A9 and SLC7A6 and SLC3A1. PMID 14770309, 14770310. Closed in the default model.
- citrulline [cytosol] + Na+ [extracellular] + valine [extracellular] -> citrulline [extracellular] + Na+ [cytosol] + valine [cytosol]. MAR05891, encoded by SLC7A6. PMID 14770309, 14770310. Closed in the default model.
- citrulline [extracellular] + threonine [cytosol] -> citrulline [cytosol] + threonine [extracellular]. MAR05984, encoded by SLC7A9 and SLC7A6 and SLC3A1. PMID 14770309, 14770310. Closed in the default model.
- citrulline [cytosol] + Na+ [extracellular] + threonine [extracellular] -> citrulline [extracellular] + Na+ [cytosol] + threonine [cytosol]. MAR05896, encoded by SLC7A6. PMID 14770309, 14770310. Closed in the default model.
- citrulline [extracellular] + homoserine [cytosol] -> citrulline [cytosol] + homoserine [extracellular]. MAR05985, encoded by SLC7A9 and SLC7A6 and SLC3A1. PMID 14770309, 14770310. Closed in the default model.
- citrulline [cytosol] + homoserine [extracellular] + Na+ [extracellular] -> citrulline [extracellular] + homoserine [cytosol] + Na+ [cytosol]. MAR05901, encoded by SLC7A6. PMID 14770309, 14770310. Closed in the default model.
- citrulline [extracellular] + isoleucine [cytosol] -> citrulline [cytosol] + isoleucine [extracellular]. MAR05986, encoded by SLC7A9 and SLC7A6 and SLC3A1. PMID 14770309, 14770310. Closed in the default model.
- citrulline [cytosol] + isoleucine [extracellular] + Na+ [extracellular] -> citrulline [extracellular] + isoleucine [cytosol] + Na+ [cytosol]. MAR05906, encoded by SLC7A6. PMID 14770309, 14770310. Closed in the default model.
- isoleucine [cytosol] -> isoleucine [extracellular]. MAR05092, encoded by (SLC7A8 and SLC3A2) or SLC7A2 or SLC7A5 or SLC36A1 or SLC7A1 or SLC43A1 or SLC7A7 or SLC7A3 or SLC43A2. PMID 12930836, 16288981, 911815, 10049700, 10574970, 11389679, 11557028, 11564694, 12824232, 14574404. Closed in the default model.
- isoleucine [extracellular] + Na+ [extracellular] -> isoleucine [cytosol] + Na+ [cytosol]. MAR05316, encoded by SLC6A15 or SLC6A19 or SLC6A14. PMID 12930836, 17322374. Closed in the default model.
- glycine [cytosol] + isoleucine [extracellular] <-> glycine [extracellular] + isoleucine [cytosol]. MAR05472, encoded by SLC7A5. PMID 14770309, 14770310.
- glycine [extracellular] + Na+ [extracellular] -> glycine [cytosol] + Na+ [cytosol]. MAR05320, encoded by SLC38A1 or SLC38A2 or SLC38A4 or SLC6A19 or SLC6A14. PMID 12845534, 10823827, 11452978, 15632147. Closed in the default model.
- glycine [cytosol] + serine [extracellular] -> glycine [extracellular] + serine [cytosol]. MAR05460, encoded by SLC7A5 or SLC7A10 or SLC3A2. PMID 14770309, 14770310. Closed in the default model.
- glycine [cytosol] + tryptophan [extracellular] <-> glycine [extracellular] + tryptophan [cytosol]. MAR05462, encoded by SLC7A5. PMID 14770309, 14770310.
- glycine [cytosol] + phenylalanine [extracellular] <-> glycine [extracellular] + phenylalanine [cytosol]. MAR05463, encoded by SLC7A5. PMID 14770309, 14770310.
- glycine [cytosol] + tyrosine [extracellular] <-> glycine [extracellular] + tyrosine [cytosol]. MAR05464, encoded by SLC7A5. PMID 14770309, 14770310.
- glycine [cytosol] + leucine [extracellular] <-> glycine [extracellular] + leucine [cytosol]. MAR05466, encoded by SLC7A5. PMID 14770309, 14770310.
- glycine [cytosol] + proline [extracellular] <-> glycine [extracellular] + proline [cytosol]. MAR05467, encoded by SLC7A5. PMID 14770309, 14770310.
- glycine [cytosol] + valine [extracellular] <-> glycine [extracellular] + valine [cytosol]. MAR05469, encoded by SLC7A5. PMID 14770309, 14770310.
- glycine [cytosol] + homoserine [extracellular] <-> glycine [extracellular] + homoserine [cytosol]. MAR05471, encoded by SLC7A5. PMID 14770309, 14770310.
- glutamine [cytosol] + glycine [extracellular] + Na+ [extracellular] -> glutamine [extracellular] + glycine [cytosol] + Na+ [cytosol]. MAR05588, encoded by SLC7A6 or SLC7A5. PMID 14770309, 14770310.
- glutamine [cytosol] + leucine [extracellular] <-> glutamine [extracellular] + leucine [cytosol]. MAR05493, encoded by SLC7A5. PMID 14770309, 14770310.
- glutamine [cytosol] + proline [extracellular] <-> glutamine [extracellular] + proline [cytosol]. MAR05494, encoded by SLC7A5. PMID 14770309, 14770310.
- glutamine [cytosol] + valine [extracellular] <-> glutamine [extracellular] + valine [cytosol]. MAR05496, encoded by SLC7A5. PMID 14770309, 14770310.
- glutamine [cytosol] + homoserine [extracellular] <-> glutamine [extracellular] + homoserine [cytosol]. MAR05498, encoded by SLC7A5. PMID 14770309, 14770310.
- glutamine [cytosol] + isoleucine [extracellular] <-> glutamine [extracellular] + isoleucine [cytosol]. MAR05499, encoded by SLC7A5. PMID 14770309, 14770310.
- glutamine [extracellular] + glycine [cytosol] + Na+ [extracellular] -> glutamine [cytosol] + glycine [extracellular] + Na+ [cytosol]. MAR05617, encoded by SLC7A6 or SLC7A5. PMID 14770309, 14770310.
- glutamine [cytosol] + threonine [extracellular] -> glutamine [extracellular] + threonine [cytosol]. MAR05497, encoded by SLC7A5 or SLC7A10 or SLC3A2. PMID 14770309, 14770310. Closed in the default model.
- glutamine [extracellular] + Na+ [extracellular] + serine [cytosol] -> glutamine [cytosol] + Na+ [cytosol] + serine [extracellular]. MAR05619, encoded by SLC7A6 or SLC1A5. PMID 14770309, 14770310.
- glutamine [cytosol] + Na+ [extracellular] + serine [extracellular] -> glutamine [extracellular] + Na+ [cytosol] + serine [cytosol]. MAR05634, encoded by SLC7A6 or SLC1A5. PMID 14770309, 14770310.
- glutamine [extracellular] + methionine [cytosol] + Na+ [extracellular] -> glutamine [cytosol] + methionine [extracellular] + Na+ [cytosol]. MAR05620, encoded by SLC7A6 or SLC7A5. PMID 14770309, 14770310.
- glutamine [cytosol] + methionine [extracellular] + Na+ [extracellular] -> glutamine [extracellular] + methionine [cytosol] + Na+ [cytosol]. MAR05649, encoded by SLC7A6 or SLC7A5. PMID 14770309, 14770310.
- glutamine [extracellular] + Na+ [extracellular] + tryptophan [cytosol] -> glutamine [cytosol] + Na+ [cytosol] + tryptophan [extracellular]. MAR05621, encoded by SLC7A6 or SLC7A5. PMID 14770309, 14770310.
- glutamine [cytosol] + Na+ [extracellular] + tryptophan [extracellular] -> glutamine [extracellular] + Na+ [cytosol] + tryptophan [cytosol]. MAR05664, encoded by SLC7A6 or SLC7A5. PMID 14770309, 14770310.
- glutamine [extracellular] + Na+ [extracellular] + phenylalanine [cytosol] -> glutamine [cytosol] + Na+ [cytosol] + phenylalanine [extracellular]. MAR05622, encoded by SLC7A6 or SLC7A5. PMID 14770309, 14770310.
- glutamine [cytosol] + Na+ [extracellular] + phenylalanine [extracellular] -> glutamine [extracellular] + Na+ [cytosol] + phenylalanine [cytosol]. MAR05679, encoded by SLC7A6. PMID 14770309, 14770310. Closed in the default model.
- glutamine [extracellular] + Na+ [extracellular] + tyrosine [cytosol] -> glutamine [cytosol] + Na+ [cytosol] + tyrosine [extracellular]. MAR05623, encoded by SLC7A6 or SLC7A5. PMID 14770309, 14770310.
- glutamine [cytosol] + Na+ [extracellular] + tyrosine [extracellular] -> glutamine [extracellular] + Na+ [cytosol] + tyrosine [cytosol]. MAR05694, encoded by SLC7A6. PMID 14770309, 14770310. Closed in the default model.
- cysteine [cytosol] + glutamine [extracellular] + Na+ [extracellular] -> cysteine [extracellular] + glutamine [cytosol] + Na+ [cytosol]. MAR05624, encoded by SLC7A6 or SLC1A5. PMID 14770309, 14770310.
- cysteine [cytosol] + valine [extracellular] <-> cysteine [extracellular] + valine [cytosol]. MAR05553, encoded by SLC7A5. PMID 14770309, 14770310.
- cysteine [cytosol] + threonine [extracellular] <-> cysteine [extracellular] + threonine [cytosol]. MAR05554, encoded by SLC7A5. PMID 14770309, 14770310.
- cysteine [cytosol] + homoserine [extracellular] <-> cysteine [extracellular] + homoserine [cytosol]. MAR05555, encoded by SLC7A5. PMID 14770309, 14770310.
- cysteine [cytosol] + isoleucine [extracellular] <-> cysteine [extracellular] + isoleucine [cytosol]. MAR05556, encoded by SLC7A5. PMID 14770309, 14770310.
- cysteine [extracellular] + glycine [cytosol] + Na+ [extracellular] -> cysteine [cytosol] + glycine [extracellular] + Na+ [cytosol]. MAR05707, encoded by SLC7A6. PMID 14770309, 14770310. Closed in the default model.
- cysteine [cytosol] + glycine [extracellular] + Na+ [extracellular] -> cysteine [extracellular] + glycine [cytosol] + Na+ [cytosol]. MAR05594, encoded by SLC7A6 or SLC7A5. PMID 14770309, 14770310.
- cysteine [extracellular] + glutamine [cytosol] + Na+ [extracellular] -> cysteine [cytosol] + glutamine [extracellular] + Na+ [cytosol]. MAR05709, encoded by SLC7A6 or SLC1A5 or SLC1A4. PMID 14770309, 14770310.
- cysteine [cytosol] + Na+ [extracellular] + serine [extracellular] -> cysteine [extracellular] + Na+ [cytosol] + serine [cytosol]. MAR05639, encoded by SLC7A6 or SLC1A5 or SLC1A4. PMID 14770309, 14770310.
- cysteine [extracellular] + Na+ [extracellular] + serine [cytosol] -> cysteine [cytosol] + Na+ [cytosol] + serine [extracellular]. MAR05710, encoded by SLC7A6 or SLC1A5 or SLC1A4. PMID 14770309, 14770310.
- cysteine [cytosol] + methionine [extracellular] + Na+ [extracellular] -> cysteine [extracellular] + methionine [cytosol] + Na+ [cytosol]. MAR05654, encoded by SLC7A6 or SLC7A5. PMID 14770309, 14770310.
- cysteine [extracellular] + methionine [cytosol] + Na+ [extracellular] -> cysteine [cytosol] + methionine [extracellular] + Na+ [cytosol]. MAR05711, encoded by SLC7A6. PMID 14770309, 14770310. Closed in the default model.
- cysteine [cytosol] + Na+ [extracellular] + tryptophan [extracellular] -> cysteine [extracellular] + Na+ [cytosol] + tryptophan [cytosol]. MAR05669, encoded by SLC7A6 or SLC7A5. PMID 14770309, 14770310.
- cysteine [extracellular] + Na+ [extracellular] + tryptophan [cytosol] -> cysteine [cytosol] + Na+ [cytosol] + tryptophan [extracellular]. MAR05712, encoded by SLC7A6. PMID 14770309, 14770310. Closed in the default model.
- cysteine [cytosol] + Na+ [extracellular] + phenylalanine [extracellular] -> cysteine [extracellular] + Na+ [cytosol] + phenylalanine [cytosol]. MAR05684, encoded by SLC7A6. PMID 14770309, 14770310. Closed in the default model.
- cysteine [extracellular] + Na+ [extracellular] + phenylalanine [cytosol] -> cysteine [cytosol] + Na+ [cytosol] + phenylalanine [extracellular]. MAR05713, encoded by SLC7A6. PMID 14770309, 14770310. Closed in the default model.
- cysteine [cytosol] + Na+ [extracellular] + tyrosine [extracellular] -> cysteine [extracellular] + Na+ [cytosol] + tyrosine [cytosol]. MAR05699, encoded by SLC7A6. PMID 14770309, 14770310. Closed in the default model.
- cysteine [extracellular] + Na+ [extracellular] + tyrosine [cytosol] -> cysteine [cytosol] + Na+ [cytosol] + tyrosine [extracellular]. MAR05714, encoded by SLC7A6. PMID 14770309, 14770310. Closed in the default model.
- cysteine [cytosol] + leucine [extracellular] + Na+ [extracellular] -> cysteine [extracellular] + leucine [cytosol] + Na+ [cytosol]. MAR05730, encoded by SLC7A6. PMID 14770309, 14770310. Closed in the default model.
- cysteine [extracellular] + leucine [cytosol] + Na+ [extracellular] -> cysteine [cytosol] + leucine [extracellular] + Na+ [cytosol]. MAR05715, encoded by SLC7A6. PMID 14770309, 14770310. Closed in the default model.
- cysteine [cytosol] + Na+ [extracellular] + proline [extracellular] -> cysteine [extracellular] + Na+ [cytosol] + proline [cytosol]. MAR05745, encoded by SLC7A6. PMID 14770309, 14770310. Closed in the default model.
- cysteine [extracellular] + Na+ [extracellular] + proline [cytosol] -> cysteine [cytosol] + Na+ [cytosol] + proline [extracellular]. MAR05716, encoded by SLC7A6. PMID 14770309, 14770310. Closed in the default model.
- cysteine [cytosol] + Na+ [extracellular] + valine [extracellular] -> cysteine [extracellular] + Na+ [cytosol] + valine [cytosol]. MAR05775, encoded by SLC7A6. PMID 14770309, 14770310. Closed in the default model.
- cysteine [extracellular] + Na+ [extracellular] + valine [cytosol] -> cysteine [cytosol] + Na+ [cytosol] + valine [extracellular]. MAR05718, encoded by SLC7A6. PMID 14770309, 14770310. Closed in the default model.
- cysteine [cytosol] + Na+ [extracellular] + threonine [extracellular] -> cysteine [extracellular] + Na+ [cytosol] + threonine [cytosol]. MAR05790, encoded by SLC7A6 or SLC1A5 or SLC1A4. PMID 14770309, 14770310.
- cysteine [extracellular] + Na+ [extracellular] + threonine [cytosol] -> cysteine [cytosol] + Na+ [cytosol] + threonine [extracellular]. MAR05719, encoded by SLC7A6 or SLC1A5 or SLC1A4 or SLC7A11. PMID 14770309, 14770310. Closed in the default model.
- cysteine [cytosol] + homoserine [extracellular] + Na+ [extracellular] -> cysteine [extracellular] + homoserine [cytosol] + Na+ [cytosol]. MAR05805, encoded by SLC7A6. PMID 14770309, 14770310. Closed in the default model.
- cysteine [extracellular] + homoserine [cytosol] + Na+ [extracellular] -> cysteine [cytosol] + homoserine [extracellular] + Na+ [cytosol]. MAR05720, encoded by SLC7A6. PMID 14770309, 14770310. Closed in the default model.
- cysteine [cytosol] + isoleucine [extracellular] + Na+ [extracellular] -> cysteine [extracellular] + isoleucine [cytosol] + Na+ [cytosol]. MAR05820, encoded by SLC7A6. PMID 14770309, 14770310. Closed in the default model.
- cysteine [extracellular] + isoleucine [cytosol] + Na+ [extracellular] -> cysteine [cytosol] + isoleucine [extracellular] + Na+ [cytosol]. MAR05721, encoded by SLC7A6. PMID 14770309, 14770310. Closed in the default model.
- cysteine [cytosol] + lysine [extracellular] -> cysteine [extracellular] + lysine [cytosol]. MAR05915, encoded by SLC7A9 and SLC7A6 and SLC3A1. PMID 14770309, 14770310. Closed in the default model.
- cysteine [extracellular] + lysine [cytosol] + Na+ [extracellular] -> cysteine [cytosol] + lysine [extracellular] + Na+ [cytosol]. MAR05867, encoded by SLC7A6. PMID 14770309, 14770310. Closed in the default model.
- cysteine [cytosol] + ornithine [extracellular] -> cysteine [extracellular] + ornithine [cytosol]. MAR05947, encoded by SLC7A9 and SLC7A6 and SLC3A1. PMID 14770309, 14770310. Closed in the default model.
- cysteine [extracellular] + Na+ [extracellular] + ornithine [cytosol] -> cysteine [cytosol] + Na+ [cytosol] + ornithine [extracellular]. MAR05869, encoded by SLC7A6. PMID 14770309, 14770310. Closed in the default model.
- cysteine [cytosol] + histidine [extracellular] -> cysteine [extracellular] + histidine [cytosol]. MAR05963, encoded by SLC7A9 and SLC7A6 and SLC3A1. PMID 14770309, 14770310. Closed in the default model.
- cysteine [extracellular] + histidine [cytosol] + Na+ [extracellular] -> cysteine [cytosol] + histidine [extracellular] + Na+ [cytosol]. MAR05870, encoded by SLC7A6. PMID 14770309, 14770310. Closed in the default model.
- cysteine [cytosol] -> cysteine [mitochondria]. MAR05121, no gene assigned. PMID 911815, 12930836, 16288981.
- cysteine [extracellular] + H+ [cytosol] + Na+ [extracellular] <-> cysteine [cytosol] + H+ [extracellular] + Na+ [cytosol]. Transport of L-Cysteine with Symport of Sodium And Antiport of Proton by Snat5 Transporter, encoded by SLC38A5. PMID 12845534, 4652039, 18195088.
- histidine [extracellular] + Na+ [extracellular] -> histidine [cytosol] + Na+ [cytosol]. MAR05333, encoded by SLC38A2 or SLC38A4 or SLC6A14. PMID 10823827, 12845534. Closed in the default model.
- histidine [cytosol] -> histidine [extracellular]. MAR05070, encoded by (SLC7A8 and SLC3A2) or SLC7A2 or SLC7A5 or SLC36A1 or SLC7A1 or SLC43A1 or SLC7A7 or SLC7A3 or SLC43A2. PMID 14770310, 11004451, 15465786, 16082501, 17466261, 7718542, 10049700, 10072483, 10391915, 10574970, 11311135, 11389679, 11557028, 11564694, 11742812, 11827462, 12117417, 12824232, 14574404, 7690540, 9751058, 9759917, 12883891, 16288981, 1904693, 4424190, 6432599, 9868191. Closed in the default model.
- H+ [cytosol] + histidine [extracellular] + 2 Na+ [extracellular] -> H+ [extracellular] + histidine [cytosol] + 2 Na+ [cytosol]. MAR05335, encoded by SLC38A3. Closed in the default model.
- histidine [cytosol] + lysine [extracellular] <-> histidine [extracellular] + lysine [cytosol]. MAR05580, encoded by SLC7A6 or SLC7A5. PMID 14770309, 14770310.
- histidine [cytosol] + ornithine [extracellular] <-> histidine [extracellular] + ornithine [cytosol]. MAR05585, encoded by SLC7A6 or SLC7A5. PMID 14770309, 14770310.
- glycine [cytosol] + histidine [extracellular] -> glycine [extracellular] + histidine [cytosol]. MAR05955, encoded by SLC7A9 and SLC7A6 and SLC3A1. PMID 14770309, 14770310. Closed in the default model.
- glycine [extracellular] + Na+ [extracellular] + serine [cytosol] -> glycine [cytosol] + Na+ [cytosol] + serine [extracellular]. MAR05589, encoded by SLC7A6 or SLC7A5. PMID 14770309, 14770310.
- glycine [cytosol] + threonine [extracellular] -> glycine [extracellular] + threonine [cytosol]. MAR05470, encoded by SLC7A5 or SLC7A10 or SLC3A2. PMID 14770309, 14770310. Closed in the default model.
- glycine [extracellular] + methionine [cytosol] + Na+ [extracellular] -> glycine [cytosol] + methionine [extracellular] + Na+ [cytosol]. MAR05590, encoded by SLC7A6 or SLC7A5. PMID 14770309, 14770310.
- glycine [cytosol] + Na+ [extracellular] + serine [extracellular] -> glycine [extracellular] + Na+ [cytosol] + serine [cytosol]. MAR05632, encoded by SLC7A6 or SLC7A5. PMID 14770309, 14770310.
- glycine [extracellular] + Na+ [extracellular] + tryptophan [cytosol] -> glycine [cytosol] + Na+ [cytosol] + tryptophan [extracellular]. MAR05591, encoded by SLC7A6 or SLC7A5. PMID 14770309, 14770310.
- glycine [cytosol] + methionine [extracellular] + Na+ [extracellular] -> glycine [extracellular] + methionine [cytosol] + Na+ [cytosol]. MAR05647, encoded by SLC7A6 or SLC7A5. PMID 14770309, 14770310.
- glycine [extracellular] + Na+ [extracellular] + phenylalanine [cytosol] -> glycine [cytosol] + Na+ [cytosol] + phenylalanine [extracellular]. MAR05592, encoded by SLC7A6 or SLC7A5. PMID 14770309, 14770310.
- glycine [cytosol] + Na+ [extracellular] + tryptophan [extracellular] -> glycine [extracellular] + Na+ [cytosol] + tryptophan [cytosol]. MAR05662, encoded by SLC7A6 or SLC7A5. PMID 14770309, 14770310.
- glycine [extracellular] + Na+ [extracellular] + tyrosine [cytosol] -> glycine [cytosol] + Na+ [cytosol] + tyrosine [extracellular]. MAR05593, encoded by SLC7A6 or SLC7A5. PMID 14770309, 14770310.
- glycine [cytosol] + Na+ [extracellular] + phenylalanine [extracellular] -> glycine [extracellular] + Na+ [cytosol] + phenylalanine [cytosol]. MAR05677, encoded by SLC7A6. PMID 14770309, 14770310. Closed in the default model.
- glycine [extracellular] + leucine [cytosol] + Na+ [extracellular] -> glycine [cytosol] + leucine [extracellular] + Na+ [cytosol]. MAR05595, encoded by SLC7A6 or SLC7A5. PMID 14770309, 14770310.
- glycine [cytosol] + Na+ [extracellular] + tyrosine [extracellular] -> glycine [extracellular] + Na+ [cytosol] + tyrosine [cytosol]. MAR05692, encoded by SLC7A6. PMID 14770309, 14770310. Closed in the default model.
- glycine [extracellular] + Na+ [extracellular] + proline [cytosol] -> glycine [cytosol] + Na+ [cytosol] + proline [extracellular]. MAR05596, encoded by SLC7A6 or SLC7A5. PMID 14770309, 14770310.
- glycine [cytosol] + leucine [extracellular] + Na+ [extracellular] -> glycine [extracellular] + leucine [cytosol] + Na+ [cytosol]. MAR05722, encoded by SLC7A6. PMID 14770309, 14770310. Closed in the default model.
- glycine [extracellular] + Na+ [extracellular] + valine [cytosol] -> glycine [cytosol] + Na+ [cytosol] + valine [extracellular]. MAR05598, encoded by SLC7A6 or SLC7A5. PMID 14770309, 14770310.
- glycine [cytosol] + Na+ [extracellular] + proline [extracellular] -> glycine [extracellular] + Na+ [cytosol] + proline [cytosol]. MAR05737, encoded by SLC7A6. PMID 14770309, 14770310. Closed in the default model.
- glycine [extracellular] + Na+ [extracellular] + threonine [cytosol] -> glycine [cytosol] + Na+ [cytosol] + threonine [extracellular]. MAR05599, encoded by SLC7A6 or SLC7A5. PMID 14770309, 14770310.
- glycine [cytosol] + Na+ [extracellular] + valine [extracellular] -> glycine [extracellular] + Na+ [cytosol] + valine [cytosol]. MAR05767, encoded by SLC7A6. PMID 14770309, 14770310. Closed in the default model.
- glycine [extracellular] + homoserine [cytosol] + Na+ [extracellular] -> glycine [cytosol] + homoserine [extracellular] + Na+ [cytosol]. MAR05600, encoded by SLC7A6 or SLC7A5. PMID 14770309, 14770310.
- glycine [cytosol] + Na+ [extracellular] + threonine [extracellular] -> glycine [extracellular] + Na+ [cytosol] + threonine [cytosol]. MAR05782, encoded by SLC7A6. PMID 14770309, 14770310. Closed in the default model.
- glycine [extracellular] + isoleucine [cytosol] + Na+ [extracellular] -> glycine [cytosol] + isoleucine [extracellular] + Na+ [cytosol]. MAR05601, encoded by SLC7A6 or SLC7A5. PMID 14770309, 14770310.
- glycine [cytosol] + homoserine [extracellular] + Na+ [extracellular] -> glycine [extracellular] + homoserine [cytosol] + Na+ [cytosol]. MAR05797, encoded by SLC7A6. PMID 14770309, 14770310. Closed in the default model.
- glycine [extracellular] + lysine [cytosol] + Na+ [extracellular] -> glycine [cytosol] + lysine [extracellular] + Na+ [cytosol]. MAR05827, encoded by SLC7A6. PMID 14770309, 14770310. Closed in the default model.
- glycine [cytosol] + isoleucine [extracellular] + Na+ [extracellular] -> glycine [extracellular] + isoleucine [cytosol] + Na+ [cytosol]. MAR05812, encoded by SLC7A6. PMID 14770309, 14770310. Closed in the default model.
- glycine [extracellular] + Na+ [extracellular] + ornithine [cytosol] -> glycine [cytosol] + Na+ [cytosol] + ornithine [extracellular]. MAR05829, encoded by SLC7A6. PMID 14770309, 14770310. Closed in the default model.
- glycine [cytosol] + lysine [extracellular] -> glycine [extracellular] + lysine [cytosol]. MAR05907, encoded by SLC7A9 and SLC7A6 and SLC3A1. PMID 14770309, 14770310. Closed in the default model.
- glycine [extracellular] + histidine [cytosol] + Na+ [extracellular] -> glycine [cytosol] + histidine [extracellular] + Na+ [cytosol]. MAR05830, encoded by SLC7A6. PMID 14770309, 14770310. Closed in the default model.
- glycine [cytosol] + ornithine [extracellular] -> glycine [extracellular] + ornithine [cytosol]. MAR05939, encoded by SLC7A9 and SLC7A6 and SLC3A1. PMID 14770309, 14770310. Closed in the default model.
- glycine [extracellular] + H+ [extracellular] -> glycine [cytosol] + H+ [cytosol]. MAR06371, encoded by SLC36A1 or SLC36A4 or SLC36A3 or SLC36A2. PMID 12748860. Closed in the default model.
- D-alanine [cytosol] + glycine [extracellular] <-> D-alanine [extracellular] + glycine [cytosol]. MAR07644, encoded by SLC7A10 and SLC3A2.
- D-alanine [cytosol] + glutamine [extracellular] <-> D-alanine [extracellular] + glutamine [cytosol]. MAR07643, encoded by SLC7A10 and SLC3A2.
- D-alanine [extracellular] + H+ [extracellular] -> D-alanine [cytosol] + H+ [cytosol]. MAR07645, encoded by SLC36A1. Closed in the default model.
- D-alanine [cytosol] -> D-alanine [peroxisome]. MAR07646, encoded by SLC36A1. Closed in the default model.
- D-alanine [extracellular] -> D-alanine [cytosol]. MAR09190, encoded by SLC7A10 and SLC3A2.
- glutamine [cytosol] + leucine [extracellular] + Na+ [extracellular] -> glutamine [extracellular] + leucine [cytosol] + Na+ [cytosol]. MAR05724, encoded by SLC7A6. PMID 14770309, 14770310. Closed in the default model.
- glutamine [extracellular] + leucine [cytosol] + Na+ [extracellular] -> glutamine [cytosol] + leucine [extracellular] + Na+ [cytosol]. MAR05625, encoded by SLC7A6 or SLC7A5. PMID 14770309, 14770310.
- glutamine [cytosol] + Na+ [extracellular] + proline [extracellular] -> glutamine [extracellular] + Na+ [cytosol] + proline [cytosol]. MAR05739, encoded by SLC7A6. PMID 14770309, 14770310. Closed in the default model.
- glutamine [extracellular] + Na+ [extracellular] + proline [cytosol] -> glutamine [cytosol] + Na+ [cytosol] + proline [extracellular]. MAR05626, encoded by SLC7A6 or SLC7A5. PMID 14770309, 14770310.
- glutamine [cytosol] + Na+ [extracellular] + valine [extracellular] -> glutamine [extracellular] + Na+ [cytosol] + valine [cytosol]. MAR05769, encoded by SLC7A6. PMID 14770309, 14770310. Closed in the default model.
- glutamine [extracellular] + Na+ [extracellular] + valine [cytosol] -> glutamine [cytosol] + Na+ [cytosol] + valine [extracellular]. MAR05628, encoded by SLC7A6 or SLC7A5. PMID 14770309, 14770310.
- glutamine [cytosol] + Na+ [extracellular] + threonine [extracellular] -> glutamine [extracellular] + Na+ [cytosol] + threonine [cytosol]. MAR05784, encoded by SLC7A6 or SLC1A5. PMID 14770309, 14770310.
- glutamine [extracellular] + Na+ [extracellular] + threonine [cytosol] -> glutamine [cytosol] + Na+ [cytosol] + threonine [extracellular]. MAR05629, encoded by SLC7A6 or SLC1A5. PMID 14770309, 14770310.
- glutamine [cytosol] + homoserine [extracellular] + Na+ [extracellular] -> glutamine [extracellular] + homoserine [cytosol] + Na+ [cytosol]. MAR05799, encoded by SLC7A6. PMID 14770309, 14770310. Closed in the default model.
- glutamine [extracellular] + homoserine [cytosol] + Na+ [extracellular] -> glutamine [cytosol] + homoserine [extracellular] + Na+ [cytosol]. MAR05630, encoded by SLC7A6 or SLC7A5. PMID 14770309, 14770310.
- glutamine [cytosol] + isoleucine [extracellular] + Na+ [extracellular] -> glutamine [extracellular] + isoleucine [cytosol] + Na+ [cytosol]. MAR05814, encoded by SLC7A6. PMID 14770309, 14770310. Closed in the default model.
- glutamine [extracellular] + isoleucine [cytosol] + Na+ [extracellular] -> glutamine [cytosol] + isoleucine [extracellular] + Na+ [cytosol]. MAR05631, encoded by SLC7A6 or SLC7A5. PMID 14770309, 14770310.
- glutamine [cytosol] + lysine [extracellular] -> glutamine [extracellular] + lysine [cytosol]. MAR05909, encoded by SLC7A9 and SLC7A6 and SLC3A1. PMID 14770309, 14770310. Closed in the default model.
- glutamine [extracellular] + lysine [cytosol] + Na+ [extracellular] -> glutamine [cytosol] + lysine [extracellular] + Na+ [cytosol]. MAR05837, encoded by SLC7A6. PMID 14770309, 14770310. Closed in the default model.
- glutamine [cytosol] + ornithine [extracellular] -> glutamine [extracellular] + ornithine [cytosol]. MAR05941, encoded by SLC7A9 and SLC7A6 and SLC3A1. PMID 14770309, 14770310. Closed in the default model.
- glutamine [extracellular] + Na+ [extracellular] + ornithine [cytosol] -> glutamine [cytosol] + Na+ [cytosol] + ornithine [extracellular]. MAR05839, encoded by SLC7A6. PMID 14770309, 14770310. Closed in the default model.
- glutamine [cytosol] + histidine [extracellular] -> glutamine [extracellular] + histidine [cytosol]. MAR05957, encoded by SLC7A9 and SLC7A6 and SLC3A1. PMID 14770309, 14770310. Closed in the default model.
- glutamine [extracellular] + histidine [cytosol] + Na+ [extracellular] -> glutamine [cytosol] + histidine [extracellular] + Na+ [cytosol]. MAR05840, encoded by SLC7A6. PMID 14770309, 14770310. Closed in the default model.
- D-serine [cytosol] + glutamine [extracellular] <-> D-serine [extracellular] + glutamine [cytosol]. MAR08733, encoded by SLC7A10 and SLC3A2.
- D-serine [cytosol] + glycine [extracellular] <-> D-serine [extracellular] + glycine [cytosol]. MAR08734, encoded by SLC7A10 and SLC3A2.
- D-serine [extracellular] -> D-serine [cytosol]. MAR09191, encoded by SLC7A10 and SLC3A2.
- ATP [cytosol] + 3 glycine [cytosol] + H2O [cytosol] -> ADP [cytosol] + 3 glycine [extracellular] + H+ [cytosol] + Pi [cytosol]. MAR07737, encoded by SLC32A1. Closed in the default model.
- glycine [extracellular] + H+ [cytosol] + Na+ [extracellular] -> glycine [cytosol] + H+ [extracellular] + Na+ [cytosol]. MAR09606, encoded by SLC38A5.
- glycine [cytosol] <-> glycine [mitochondria]. MAR05124, encoded by SLC25A38. PMID 27476175.
- glycine [cytosol] <-> glycine [peroxisome]. MAR03848, no gene assigned.
- glycine [lysosome] + H+ [lysosome] <-> glycine [cytosol] + H+ [cytosol]. Transport of Glycine   via Proton Symport, Reversible, Lysosomal (EC 2.7.1.31), encoded by SLC36A1. PMID 11390972, 11959859.
- ATP [cytosol] + glycine [cytosol] + H2O [cytosol] -> ADP [cytosol] + glycine [extracellular] + H+ [cytosol] + Pi [cytosol]. Secretion of Glycine  via Secretory Vesicle (ATP Driven), encoded by SLC32A1. PMID 12750892, 15383652. Closed in the default model.
- chloride [extracellular] + glycine [extracellular] + Na+ [extracellular] -> chloride [cytosol] + glycine [cytosol] + Na+ [cytosol]. MAR09616, encoded by SLC6A5 or SLC6A9. Closed in the default model.
- H2O + Glycylsarcosine <-> glycine + sarcosine in the cytosol. Hydrolysis of Glycylsarcosine for Uptake, encoded by TPP1. PMID 6746633, 4778946, 7171621, 3293467.
- H2O + L-Prolinylglycine <-> glycine + proline in the cytosol. Hydrolysis of Glycylproline, encoded by PEPD. PMID 15552267.
- H2O + Glycylproline <-> glycine + proline in the cytosol. Hydrolysis of Prolylglycine, encoded by PEPD. PMID 14580160, 2317925, 18340504.
- proline [cytosol] -> proline [extracellular]. MAR05087, encoded by SLC7A2 or SLC7A8 or SLC7A5 or SLC36A1 or SLC7A1 or SLC43A1 or SLC7A7 or SLC7A3 or SLC43A2. PMID 12930836, 16288981, 911815, 10049700, 10574970, 11389679, 11557028, 11564694, 12824232, 14574404. Closed in the default model.
- Na+ [extracellular] + proline [extracellular] -> Na+ [cytosol] + proline [cytosol]. MAR05322, encoded by SLC6A7 or SLC6A15 or SLC38A1 or SLC38A2 or SLC38A4 or SLC6A20. PMID 12845534, 10823827, 11452978, 15632147. Closed in the default model.
- proline [cytosol] + serine [extracellular] <-> proline [extracellular] + serine [cytosol]. MAR05506, encoded by SLC7A5. PMID 14770309, 14770310.
- methionine [cytosol] + proline [extracellular] <-> methionine [extracellular] + proline [cytosol]. MAR05517, encoded by SLC7A5. PMID 14770309, 14770310.
- methionine [cytosol] + serine [extracellular] <-> methionine [extracellular] + serine [cytosol]. MAR05500, encoded by SLC7A5. PMID 14770309, 14770310.
- methionine [cytosol] + tryptophan [extracellular] <-> methionine [extracellular] + tryptophan [cytosol]. MAR05512, encoded by SLC7A5. PMID 14770309, 14770310.
- methionine [cytosol] + phenylalanine [extracellular] <-> methionine [extracellular] + phenylalanine [cytosol]. MAR05513, encoded by SLC7A5. PMID 14770309, 14770310.
- methionine [cytosol] + tyrosine [extracellular] <-> methionine [extracellular] + tyrosine [cytosol]. MAR05514, encoded by SLC7A5. PMID 14770309, 14770310.
- leucine [cytosol] + methionine [extracellular] <-> leucine [extracellular] + methionine [cytosol]. MAR05516, encoded by SLC7A5 and SLC3A2. PMID 14770309, 14770310.
- leucine [extracellular] + Na+ [extracellular] -> leucine [cytosol] + Na+ [cytosol]. MAR05315, encoded by SLC7A2 or SLC6A15 or SLC38A1 or SLC38A2 or SLC38A4 or SLC7A1 or SLC7A3 or SLC3A2 or SLC6A19 or SLC6A14. PMID 12930836, 17322374. Closed in the default model.
- leucine [cytosol] -> leucine [extracellular]. MAR05085, encoded by (SLC7A8 and SLC3A2) or SLC7A2 or SLC7A5 or SLC36A1 or SLC7A1 or SLC43A1 or SLC7A7 or SLC7A3 or SLC43A2. PMID 12930836, 16288981, 911815, 10049700, 10574970, 11389679, 11557028, 11564694, 12824232, 14574404. Closed in the default model.
- leucine [cytosol] + serine [extracellular] <-> leucine [extracellular] + serine [cytosol]. MAR05505, encoded by SLC7A5. PMID 14770309, 14770310.
- leucine [cytosol] + tryptophan [extracellular] <-> leucine [extracellular] + tryptophan [cytosol]. MAR05526, encoded by SLC7A5. PMID 14770309, 14770310.
- leucine [cytosol] + tyrosine [extracellular] <-> leucine [extracellular] + tyrosine [cytosol]. MAR05543, encoded by SLC7A5. PMID 14770309, 14770310.
- leucine [cytosol] + proline [extracellular] <-> leucine [extracellular] + proline [cytosol]. MAR05557, encoded by SLC7A5. PMID 14770309, 14770310.
- leucine [cytosol] + valine [extracellular] <-> leucine [extracellular] + valine [cytosol]. MAR05559, encoded by SLC7A5. PMID 14770309, 14770310.
- leucine [cytosol] + threonine [extracellular] <-> leucine [extracellular] + threonine [cytosol]. MAR05560, encoded by SLC7A5. PMID 14770309, 14770310.
- homoserine [cytosol] + leucine [extracellular] <-> homoserine [extracellular] + leucine [cytosol]. MAR05561, encoded by SLC7A5. PMID 14770309, 14770310.
- homoserine [cytosol] <-> homoserine [extracellular]. MAR05441, encoded by SLC43A1. PMID 12930836, 16288981, 911815, 10049700, 10574970, 11389679, 11557028, 11564694, 12824232, 14574404.
- homoserine [cytosol] + serine [extracellular] <-> homoserine [extracellular] + serine [cytosol]. MAR05510, encoded by SLC7A5. PMID 14770309, 14770310.
- homoserine [cytosol] + methionine [extracellular] <-> homoserine [extracellular] + methionine [cytosol]. MAR05521, encoded by SLC7A5. PMID 14770309, 14770310.
- homoserine [cytosol] + tyrosine [extracellular] <-> homoserine [extracellular] + tyrosine [cytosol]. MAR05548, encoded by SLC7A5. PMID 14770309, 14770310.
- homoserine [cytosol] + proline [extracellular] <-> homoserine [extracellular] + proline [cytosol]. MAR05566, encoded by SLC7A5. PMID 14770309, 14770310.
- homoserine [cytosol] + valine [extracellular] <-> homoserine [extracellular] + valine [cytosol]. MAR05573, encoded by SLC7A5. PMID 14770309, 14770310.
- homoserine [cytosol] + threonine [extracellular] <-> homoserine [extracellular] + threonine [cytosol]. MAR05575, encoded by SLC7A5. PMID 14770309, 14770310.
- homoserine [cytosol] + isoleucine [extracellular] <-> homoserine [extracellular] + isoleucine [cytosol]. MAR05577, encoded by SLC7A5. PMID 14770309, 14770310.
- homoserine [extracellular] + Na+ [extracellular] + serine [cytosol] -> homoserine [cytosol] + Na+ [cytosol] + serine [extracellular]. MAR05800, encoded by SLC7A6. PMID 14770309, 14770310. Closed in the default model.
- homoserine [cytosol] + tryptophan [extracellular] -> homoserine [extracellular] + tryptophan [cytosol]. MAR05531, encoded by SLC7A5 or ABCA1. PMID 14770309, 14770310. Closed in the default model.
- homoserine [extracellular] + methionine [cytosol] + Na+ [extracellular] -> homoserine [cytosol] + methionine [extracellular] + Na+ [cytosol]. MAR05801, encoded by SLC7A6. PMID 14770309, 14770310. Closed in the default model.
- homoserine [cytosol] + phenylalanine [extracellular] -> homoserine [extracellular] + phenylalanine [cytosol]. MAR05540, encoded by SLC7A5 or ABCA1. PMID 14770309, 14770310. Closed in the default model.